Naphthalene degradation in Pseudomonas monteilii NBRC 103158
Subsystem of AGORA2 Pseudomonas monteilii NBRC 103158, a genome-scale metabolic model of Pseudomonas monteilii NBRC 103158, version 2.01. It holds 3 reactions and 1 gene.
Reactions are grouped by the subsystem they have in other AGORA2 strains.

reaction | equation | compartment | EC | gene rule | PMID
salicylate,NADH:oxygen oxidoreductase | 4-Hydroxymethylsalicylate + 2 proton + Nicotinamide adenine dinucleotide - reduced + O2 -> 4-Hydroxymethylcatechol + Carbon dioxide + Water + Nicotinamide adenine dinucleotide | cytoplasm | 1.14.13.1 | g.242449.CDS.3344 | -
salicylate,NADH:oxygen oxidoreductase | 2 proton + m-Cresotic acid + Nicotinamide adenine dinucleotide - reduced + O2 -> 4-Methylcatechol + Carbon dioxide + Water + Nicotinamide adenine dinucleotide | cytoplasm | 1.14.13.1 | g.242449.CDS.3344 | -
salicylate,NADH:oxygen oxidoreductase | 3-Methylsalicylate + 2 proton + Nicotinamide adenine dinucleotide - reduced + O2 -> 3-Methylcatechol + Carbon dioxide + Water + Nicotinamide adenine dinucleotide | cytoplasm | 1.14.13.1 | g.242449.CDS.3344 | -